Nucleotide salvage pathway in Enterobacter aerogenes KCTC 2190
Subsystem of AGORA 1.03 Enterobacter aerogenes KCTC 2190, a genome-scale metabolic model of Enterobacter aerogenes KCTC 2190. It holds 4 reactions and 4 genes.

1. Adenine Phosphoribosyltransferase, EC 2.4.2.7, 2.4.2.8
   Adenine + 5-Phospho-alpha-D-ribose 1-diphosphate => AMP + Diphosphate  (cytosol)
   Genes: g.55.peg.1703

2. Guanine Phosphoribosyltransferase, EC 2.4.2.22, 2.4.2.7, 2.4.2.8
   Guanine + 5-Phospho-alpha-D-ribose 1-diphosphate => GMP + Diphosphate  (cytosol)
   Genes: g.55.peg.1504 or g.55.peg.1791

3. Hypoxanthine Phosphoribosyltransferase (Hypoxanthine), EC 2.4.2.8
   Hypoxanthine + 5-Phospho-alpha-D-ribose 1-diphosphate => IMP + Diphosphate  (cytosol)
   Genes: g.55.peg.1504

4. uracil phosphoribosyltransferase, EC 2.4.2.9
   5-Phospho-alpha-D-ribose 1-diphosphate + uracil => Diphosphate + UMP  (cytosol)
   Genes: unknown gene and g.55.peg.168

Genes: g.55.peg.1703, g.55.peg.1504, g.55.peg.1791, g.55.peg.168